Pentose phosphate pathway in Homo sapiens
Subsystem of reconC (resendislab/Modeling_Heterogeneity_Cancer_Metabolism_MICOM), a genome-scale metabolic model of Homo sapiens. It holds 15 reactions and 12 genes.

1. L-gulonate 3-dehydrogenase (GULN3D), EC 1.1.1.45
   NAD(1-) + L-gulonate ⇌ H+ + NADH(2-) + 3-dehydro-L-gulonate  (cytoplasm)
   Evidence: PMID 6821187

2. dehydro-L-gulonate decarboxylase (DGULND), EC 4.1.1.34
   H+ + 3-dehydro-L-gulonate ⇌ CO2 + L-xylulose  (cytoplasm)
   Evidence: PMID 6821187

3. xylitol:NAD oxidoreductase Pentose and glucuronate interconversions EC:1.1.1.15 (r0784)
   NAD(1-) + xylitol ⇌ H+ + NADH(2-) + L-xylulose  (cytoplasm)
   Evidence: PMID 13373783

4. xylitol dehydrogenase (D-xyulose-forming) (XYLTD_Dr), EC 1.1.1.9
   NAD(1-) + xylitol ⇌ H+ + NADH(2-) + D-xylulose  (cytoplasm)
   Evidence: PMID 6821187

5. xylulokinase (XYLK), EC 2.7.1.17
   ATP(4-) + D-xylulose → ADP(3-) + H+ + D-xylulose 5-phosphate(2-)  (cytoplasm)
   Genes: XYLB [HGNC:12839]

6. ribulose 5-phosphate 3-epimerase (RPE), EC 5.1.3.1
   D-ribulose 5-phosphate(2-) ⇌ D-xylulose 5-phosphate(2-)  (cytoplasm)
   Genes: RPE [HGNC:10293]

7. transketolase (TKT1), EC 2.2.1.1
   alpha-D-ribofuranose 5-phosphate + D-xylulose 5-phosphate(2-) ⇌ glyceraldehyde 3-phosphate(2-) + sedoheptulose 7-phosphate(2-)  (cytoplasm)
   Genes: TKT [HGNC:11834] or TKTL1 [HGNC:11835] or TKTL2 [HGNC:25313]
   Note: SMP Two reactions for transketolase: TKT1 and TKT2

8. transaldolase (TALA), EC 2.2.1.2
   glyceraldehyde 3-phosphate(2-) + sedoheptulose 7-phosphate(2-) ⇌ D-fructose 6-phosphate(2-) + D-erythrose 4-phosphate(2-)  (cytoplasm)
   Genes: TALDO1 [HGNC:11559]

9. transketolase (TKT2), EC 2.2.1.1
   D-xylulose 5-phosphate(2-) + D-erythrose 4-phosphate(2-) ⇌ glyceraldehyde 3-phosphate(2-) + D-fructose 6-phosphate(2-)  (cytoplasm)
   Genes: TKT [HGNC:11834] or TKTL1 [HGNC:11835] or TKTL2 [HGNC:25313]
   Note: SMP Two reactions for transketolase: TKT1 and TKT2

10. gulonate dehydrogenase, endoplasmic reticulum (GULNDer), EC 1.1.1.19
   H+ + NADPH(4-) + D-glucuronate ⇌ NADP(3-) + L-gulonate  (endoplasmic reticulum)
   Evidence: PMID 9296457

11. phosphopentomutase (PPM), EC 5.4.2.7
   alpha-D-ribose 1-phosphate(2-) ⇌ alpha-D-ribofuranose 5-phosphate  (cytoplasm)
   Genes: PGM1 [HGNC:8905] or PGM2 [HGNC:8906]

12. phosphoribosylpyrophosphate synthetase (PRPPS), EC 2.7.6.1
   ATP(4-) + alpha-D-ribofuranose 5-phosphate → H+ + AMP(2-) + 5-O-phosphonato-alpha-D-ribofuranosyl diphosphate(5-)  (cytoplasm)
   Genes: PRPS1 [HGNC:9462] or PRPS1L1 [HGNC:9463] or PRPS2 [HGNC:9465]

13. D-Ribose-5-phosphate ketol-isomerase Pentose phosphate pathway EC:5.3.1.6 (r0249)
   alpha-D-ribofuranose 5-phosphate ⇌ D-ribulose 5-phosphate(2-)  (endoplasmic reticulum)
   Evidence: PMID 14690456, 14988808, 15234337, 2843500

14. 2-Deoxy-D-ribose 1-phosphate 1,5-phosphomutase Pentose phosphate pathway EC:5.4.2.7 (r0570)
   2-deoxy-D-ribofuranose 1-phosphate(2-) ⇌ 2-deoxy-D-ribose 5-phosphate(2-)  (cytoplasm)
   Genes: PGM2 [HGNC:8906]
   Evidence: PMID 3023765

15. deoxyribose-phosphate aldolase (DRPA), EC 4.1.2.4
   2-deoxy-D-ribose 5-phosphate(2-) → acetaldehyde + glyceraldehyde 3-phosphate(2-)  (cytoplasm)
   Genes: DERA [HGNC:24269]

Genes: DERA, PGM1, PGM2, PRPS1, PRPS1L1, PRPS2, RPE, TALDO1, TKT, TKTL1, TKTL2, XYLB